Nucleotide metabolism - Borrelia miyamotoi CT14D4
KEGG pathway bmiy01232
Organism: Borrelia miyamotoi CT14D4 (Prokaryotes > Bacteria > Spirochaetota > Borrelia)
Genes are placed on KEGG's reference pathway by orthology. The organism may not use every step.
Class: Pathway map

[Pyrimidine ribonucleotide biosynthesis, UMP => UDP/UTP,CDP/CTP (module M00052, complete in this genome)]
Step 1: UMP <=> UDP. ATP + UMP <=> ADP + UDP (R00158, EC 2.7.4.22). Catalysed by uridylate kinase: RJ61_02810.
Step 2: UDP <=> UTP. ATP + UDP <=> ADP + UTP (R00156, EC 2.7.4.6). Catalysed by nucleoside-diphosphate kinase: RJ61_02280.
Step 3: UTP => CTP. ATP + UTP + Ammonia <=> ADP + Orthophosphate + CTP (R00571, EC 6.3.4.2). Catalysed by CTP synthase: pyrG (RJ61_02820). Alternatively: ATP + UTP + L-Glutamine + H2O <=> ADP + Orthophosphate + CTP + L-Glutamate (R00573, EC 6.3.4.2). Catalysed by CTP synthase: pyrG.
Step 4: CTP <=> CDP. ATP + CDP <=> ADP + CTP (R00570, EC 2.7.4.6). Catalysed by nucleoside-diphosphate kinase: RJ61_02280.

[Adenine ribonucleotide biosynthesis, IMP => ADP,ATP (module M00049, complete in this genome)]
Step 1: IMP => N6-(1,2-Dicarboxyethyl)-AMP. GTP + IMP + L-Aspartate <=> GDP + Orthophosphate + N6-(1,2-Dicarboxyethyl)-AMP (R01135, EC 6.3.4.4). Catalysed by adenylosuccinate synthase: RJ61_02040.
Step 2: N6-(1,2-Dicarboxyethyl)-AMP => AMP. N6-(1,2-Dicarboxyethyl)-AMP <=> Fumarate + AMP (R01083, EC 4.3.2.2). Catalysed by adenylosuccinate lyase: RJ61_02045.
Step 3: AMP <=> ADP. ATP + AMP <=> 2 ADP (R00127, EC 2.7.4.3). Catalysed by adenylate kinase: RJ61_02000.
Step 4: ADP <=> ATP. ATP + NDP <=> ADP + Nucleoside triphosphate (R00331, EC 2.7.4.6). Catalysed by nucleoside-diphosphate kinase: RJ61_02280.

[Deoxyribonucleotide biosynthesis, ADP/GDP/CDP/UDP => dATP/dGTP/dCTP/dUTP (module M00053, partly present)]
Step 1: ADP => dADP. Reaction R02017. No gene is listed for this step.
Step 2: dADP <=> dATP. ATP + dADP <=> ADP + dATP (R01137, EC 2.7.4.6). Catalysed by nucleoside-diphosphate kinase: RJ61_02280.
Step 3: New starting compound: GDP => dGDP. Reaction R02019. No gene is listed for this step.
Step 4: dGDP <=> dGTP. ATP + dGDP <=> ADP + dGTP (R01857, EC 2.7.4.6). Catalysed by nucleoside-diphosphate kinase: RJ61_02280.
Step 5: New starting compound: CDP => dCDP. Reaction R02024. No gene is listed for this step.
Step 6: dCDP <=> dCTP. ATP + dCDP <=> ADP + dCTP (R02326, EC 2.7.4.6). Catalysed by nucleoside-diphosphate kinase: RJ61_02280.
Step 7: New starting compound: UDP <=> dUDP. Reaction R02018. No gene is listed for this step.
Step 8: dUDP <=> dUTP. ATP + dUDP <=> ADP + dUTP (R02331, EC 2.7.4.6). Catalysed by nucleoside-diphosphate kinase: RJ61_02280.

[Further reactions]
- dTMP => dTDP. ATP + dTMP <=> ADP + dTDP (R02094, EC 2.7.4.9). Catalysed by dTMP kinase: RJ61_03935.
- dTDP <=> dTTP. ATP + dTDP <=> ADP + dTTP (R02093, EC 2.7.4.6). Catalysed by nucleoside-diphosphate kinase: RJ61_02280.
- Adenosine => Inosine. Adenosine + H2O <=> Inosine + Ammonia (R01560, EC 3.5.4.4). Catalysed by purine-nucleoside/S-methyl-5'-thioadenosine phosphorylase / adenosine deaminase: RJ61_02305.
- Inosine <=> Hypoxanthine. Inosine + Orthophosphate <=> Hypoxanthine + alpha-D-Ribose 1-phosphate (R01863, EC 2.4.2.1). Catalysed by purine-nucleoside/S-methyl-5'-thioadenosine phosphorylase / adenosine deaminase: RJ61_02305.
- GDP <=> GTP. ATP + GDP <=> ADP + GTP (R00330, EC 2.7.4.6). Catalysed by nucleoside-diphosphate kinase: RJ61_02280.
- Guanosine <=> Guanine. Guanosine + Orthophosphate <=> Guanine + alpha-D-Ribose 1-phosphate (R02147, EC 2.4.2.1). Catalysed by purine-nucleoside/S-methyl-5'-thioadenosine phosphorylase / adenosine deaminase: RJ61_02305.
- Adenine <=> AMP. AMP + Diphosphate <=> Adenine + 5-Phospho-alpha-D-ribose 1-diphosphate (R00190, EC 2.4.2.7). Catalysed by adenine phosphoribosyltransferase: RJ61_03850.
- Hypoxanthine => IMP. IMP + Diphosphate <=> Hypoxanthine + 5-Phospho-alpha-D-ribose 1-diphosphate (R01132, EC 2.4.2.8). Catalysed by hypoxanthine phosphoribosyltransferase: RJ61_02035.
- Guanine => GMP. GMP + Diphosphate <=> Guanine + 5-Phospho-alpha-D-ribose 1-diphosphate (R01229, EC 2.4.2.8). Catalysed by hypoxanthine phosphoribosyltransferase: RJ61_02035.
- Uridine => UMP. ATP + Uridine <=> ADP + UMP (R00964, EC 2.7.1.48). Catalysed by uridine kinase: RJ61_00070.
- Uridine => UMP. GTP + Uridine <=> GDP + UMP (R00968, EC 2.7.1.48). Catalysed by uridine kinase: RJ61_00070.
- Cytidine => CMP. ATP + Cytidine <=> ADP + CMP (R00513, EC 2.7.1.48). Catalysed by uridine kinase: RJ61_00070.
- CMP <=> CDP. ATP + CMP <=> ADP + CDP (R00512, EC 2.7.4.25). Catalysed by CMP/dCMP kinase: cmk (RJ61_00625), RJ61_04060.
- Cytidine => CMP. GTP + Cytidine <=> GDP + CMP (R00517, EC 2.7.1.48). Catalysed by uridine kinase: RJ61_00070.
- Cytidine => Uridine. Cytidine + H2O <=> Uridine + Ammonia (R01878, EC 3.5.4.5). Catalysed by cytidine deaminase: RJ61_03015.
- dUMP => dUDP. ATP + dUMP <=> ADP + dUDP (R02098, EC 2.7.4.9). Catalysed by dTMP kinase: RJ61_03935.
- Deoxyuridine => dUMP. ATP + Deoxyuridine <=> ADP + dUMP (R02099, EC 2.7.1.21). Catalysed by thymidine kinase: RJ61_03925.
- dCMP <=> dCDP. ATP + dCMP <=> ADP + dCDP (R01665, EC 2.7.4.25). Catalysed by CMP/dCMP kinase: cmk, RJ61_04060.
- Deoxycytidine => Deoxyuridine. Deoxycytidine + H2O <=> Deoxyuridine + Ammonia (R02485, EC 3.5.4.5). Catalysed by cytidine deaminase: RJ61_03015.
- Thymidine => dTMP. ATP + Thymidine <=> ADP + dTMP (R01567, EC 2.7.1.21). Catalysed by thymidine kinase: RJ61_03925.
- Adenosine <=> Adenine. Adenosine + Orthophosphate <=> Adenine + alpha-D-Ribose 1-phosphate (R01561, EC 2.4.2.1). Catalysed by purine-nucleoside/S-methyl-5'-thioadenosine phosphorylase / adenosine deaminase: RJ61_02305.
- Xanthine => Xanthosine 5'-phosphate. Xanthosine 5'-phosphate + Diphosphate <=> Xanthine + 5-Phospho-alpha-D-ribose 1-diphosphate (R02142, EC 2.4.2.8). Catalysed by hypoxanthine phosphoribosyltransferase: RJ61_02035.
- XTP => Xanthosine 5'-phosphate. XTP + H2O <=> Xanthosine 5'-phosphate + Diphosphate (R02720, EC 3.6.1.66). Catalysed by XTP/dITP diphosphohydrolase: RJ61_01195.
- dIDP <=> dITP. ATP + dIDP <=> ADP + dITP (R03530, EC 2.7.4.6). Catalysed by nucleoside-diphosphate kinase: RJ61_02280.
- dITP => 2'-Deoxyinosine 5'-phosphate. dITP + H2O <=> 2'-Deoxyinosine 5'-phosphate + Diphosphate (R03531, EC 3.6.1.66). Catalysed by XTP/dITP diphosphohydrolase: RJ61_01195.
- IDP <=> ITP. ATP + IDP <=> ADP + ITP (R00722, EC 2.7.4.6). Catalysed by nucleoside-diphosphate kinase: RJ61_02280.
- dAMP <=> dADP. ATP + dAMP <=> ADP + dADP (R01547, EC 2.7.4.3). Catalysed by adenylate kinase: RJ61_02000.

[Modules complete in this genome]
- Adenine ribonucleotide biosynthesis, IMP => ADP,ATP (M00049)
- Pyrimidine ribonucleotide biosynthesis, UMP => UDP/UTP,CDP/CTP (M00052)
